ABC transporters - Enterobacter sp. DSM 30060
KEGG pathway ens02010
Organism: Enterobacter sp. DSM 30060 (Prokaryotes > Bacteria > Enterobacteria > Enterobacter)
Projected from a reference pathway through KEGG orthologs, so not all of it need apply to this organism.
Class: Environmental Information Processing > Membrane transport

The ATP-binding cassette (ABC) transporters form one of the largest known protein families, and are widespread in bacteria, archaea, and eukaryotes. They couple ATP hydrolysis to active transport of a wide variety of substrates such as ions, sugars, lipids, sterols, peptides, proteins, and drugs. The structure of a prokaryotic ABC transporter usually consists of three components; typically two integral membrane proteins each having six transmembrane segments, two peripheral proteins that bind and hydrolyze ATP, and a periplasmic (or lipoprotein) substrate-binding protein. Many of the genes for the three components form operons as in fact observed in many bacterial and archaeal genomes. On the other hand, in a typical eukaryotic ABC transporter, the membrane spanning protein and the ATP-binding protein are fused, forming a multi-domain protein with the membrane-spanning domain (MSD) and the nucleotide-binding domain (NBD).

Interactions and regulation (reference wiring, genes placed by orthology)
* Key: -> activation, -| inhibition, => induced expression, =| repressed expression, --- binding, -+- dissociation, ..> indirect effect, -/- lost interaction, ... state change.
* Sulfate/Thiosulfate is linked to the complex of cysA + cysW + cysT + HWQ15_01415 [cysP] (relation type not given)
* Orthophosphate is linked to the complex of pstB + pstA + pstC + pstS (relation type not given)
* Nitrate/Nitrite/Cyanate is linked to the complex of HWQ15_21155 [nrtC] + ntrB + HWQ15_21165 [nrtA] (relation type not given)
* L-Lysine/L-Arginine/L-Ornithine is linked to the complex of argT/HWQ15_19250 [argT] + hisQ + HWQ15_01005 [hisM] + hisP (relation type not given)
* L-Glutamine is linked to the complex of glnQ + glnP + glnH (relation type not given)
* Orthophosphoric monoester is linked to the complex of phnC + phnE + phnD (relation type not given)
* L-Histidine is linked to the complex of hisP + hisQ + HWQ15_01005 [hisM] + hisJ (relation type not given)
* Taurine is linked to the complex of tauB + tauC + tauA (relation type not given)
* Alkanesulfonate is linked to the complex of ssuB + ssuC + HWQ15_16065 [ssuA] (relation type not given)
* L-Arginine is linked to the complex of artP + artQ + artM + artJ + HWQ15_15615 [artJ] (relation type not given)
* L-Glutamate/L-Aspartate is linked to the complex of HWQ15_14600 [gltL] + gltJ + gltK + HWQ15_14615 [gltI] (relation type not given)
* Spermidine/Putrescine is linked to the complex of potA + potB + potC + potD (relation type not given)
* Thiamine is linked to the complex of thiQ + thiP + HWQ15_11975 [thiB] (relation type not given)
* Molybdate is linked to the complex of modF + modC + modB + modA/HWQ15_22450 [modA] (relation type not given)
* L-Cystine is linked to the complex of yecC + tcyL + tcyJ (relation type not given)
* Putrescine is linked to the complex of potI + potG + potF + potH (relation type not given)
* Maltose/Maltodextrin is linked to the complex of malK/HWQ15_20675 [msmX] + malG + malF + malE (relation type not given)
* Betaine/Choline/L-Proline is linked to the complex of proV + proW + proX (relation type not given)
* Betaine/Choline/L-Proline is linked to the complex of osmV/HWQ15_00330 [opuA] + osmW group (osmW, osmY, HWQ15_00325 [opuBD], HWQ15_00335 [opuBD]) + osmX/HWQ15_00340 [opuC] (relation type not given)
* Galactose oligosaccharide/Cyclomaltodextrin/Maltodextrin is linked to malK/HWQ15_20675 [msmX] (relation type not given)
* L-Valine/L-Leucine/L-Isoleucine is linked to the complex of livF/HWQ15_22155 [livF] + livG/HWQ15_22150 [livG] + livM/HWQ15_06520 [livM] + livH/HWQ15_22140 [livH] + livK/livJ/HWQ15_22135 [livK] (relation type not given)
* Melibiose/Raffinose/Isomaltotriose is linked to HWQ15_20675 [msmX] (relation type not given)
* Mannitol/D-Sorbitol is linked to malK/HWQ15_20675 [msmX] (relation type not given)
* D-Methionine is linked to the complex of metN/HWQ15_17580 [metN] + metI/HWQ15_17585 [metI] + nlpA/metQ/HWQ15_17590 [metQ] (relation type not given)
* Urea is linked to the complex of urtE/HWQ15_15135 [urtE] + urtD + urtC + urtB + urtA (relation type not given)
* Sucrose/Maltose/alpha,alpha-Trehalose is linked to HWQ15_20675 [msmX] (relation type not given)
* Pectate/D-Galacturonate is linked to the complex of HWQ15_03620 [togA] + HWQ15_03615 [togN] + HWQ15_03610 [togM] + HWQ15_03625 [togB] (relation type not given)
* Oligopeptide is linked to the complex of oppF + HWQ15_21030 [oppD] + oppC + oppB + oppA/HWQ15_16205 [oppA]/HWQ15_20630 [oppA] (relation type not given)
* Dipeptide/Heme/5-Aminolevulinate is linked to the complex of dppF + dppD + dppC + dppB + HWQ15_09495 [dppA]/HWQ15_19285 [dppA]/HWQ15_20085 [dppA] (relation type not given)
* alpha,alpha-Trehalose/Maltose is linked to malK (relation type not given)
* Glutathione is linked to the complex of gsiA + gsiD + gsiC + gsiB (relation type not given)
* Cellobiose is linked to HWQ15_20675 [msmX] (relation type not given)
* alpha-1,5-L-Arabinobiose/alpha-1,5-L-Arabinotriose/alpha-1,5-L-Arabinotetraose is linked to HWQ15_20675 [msmX] (relation type not given)
* Chitobiose is linked to HWQ15_20675 [msmX] (relation type not given)
* Phospholipid is linked to the complex of mlaF + mlaE + mlaC + mlaD + mlaB (relation type not given)
* D-Glucose/D-Mannose is linked to HWQ15_20675 [msmX] (relation type not given)
* L-Arabinose is linked to the complex of araG + araH + araF (relation type not given)
* Methyl beta-D-galactoside is linked to the complex of mglA + mglC + mglB (relation type not given)
* D-Xylose is linked to the complex of HWQ15_07165 [xylG] + HWQ15_07170 [xylH] + xylF (relation type not given)
* AI-2/D-Ribose/D-Xylose is linked to the complex of rbsA/HWQ15_10045 [rbsA]/HWQ15_13430 [rbsA] + rbsC/HWQ15_10040 [rbsC]/HWQ15_13425 [rbsC] + rbsB/HWQ15_10035 [rbsB]/HWQ15_13420 [rbsB] (relation type not given)
* D-Galactofuranose is linked to the complex of ytfQ + HWQ15_10840 [ytfR] + yjfF/HWQ15_10845 [ytfT] (relation type not given)
* D-Rhamnose is linked to the complex of HWQ15_07705 [rhaT] + HWQ15_07715 [rhaQ] + HWQ15_07710 [rhaP] + rhaS (relation type not given)
* sn-Glycerol 3-phosphate is linked to the complex of HWQ15_06490 [ugpC] + ugpE + ugpA + ugpB (relation type not given)

Genes
* HWQ15_01415: sulfate ABC transporter substrate-binding protein [K02048]
* HWQ15_07630: sulfate ABC transporter substrate-binding protein [K23163]
* cysT (HWQ15_01410): sulfate/thiosulfate ABC transporter permease CysT [K02046]
* cysW (HWQ15_01405): sulfate/thiosulfate ABC transporter permease CysW [K02047]
* cysA (HWQ15_01400): sulfate/thiosulfate ABC transporter ATP-binding protein CysA [K02045; EC 7.3.2.3]
* HWQ15_21165: ABC transporter substrate-binding protein [K15576]
* ntrB (HWQ15_21160): nitrate ABC transporter permease [K15577]
* HWQ15_21155: ABC transporter ATP-binding protein [K15578; EC 7.3.2.4]
* tauA (HWQ15_13100): taurine ABC transporter substrate-binding protein [K15551]
* tauC (HWQ15_13110): taurine ABC transporter permease TauC [K15552]
* tauB (HWQ15_13105): taurine ABC transporter ATP-binding subunit [K10831; EC 7.6.2.7]
* HWQ15_16065: sulfonate ABC transporter substrate-binding protein [K15553]
* ssuC (HWQ15_16055): aliphatic sulfonate ABC transporter permease SsuC [K15554]
* ssuB (HWQ15_16050): aliphatic sulfonates ABC transporter ATP-binding protein [K15555; EC 7.6.2.14]
* modA (HWQ15_15050): molybdate ABC transporter substrate-binding protein [K02020]
* HWQ15_22450: substrate-binding domain-containing protein [K02020]
* modB (HWQ15_15055): molybdate ABC transporter permease subunit [K02018]
* modC (HWQ15_15060): molybdenum ABC transporter ATP-binding protein ModC [K02017; EC 7.3.2.5]
* modF (HWQ15_15035): molybdate ABC transporter ATP-binding protein ModF [K05776]
* HWQ15_11975: thiamine ABC transporter substrate binding subunit [K02064]
* thiP (HWQ15_11970): thiamine/thiamine pyrophosphate ABC transporter permease ThiP [K02063]
* thiQ (HWQ15_11965): thiamine ABC transporter ATP-binding protein ThiQ [K02062; EC 7.6.2.15]
* potD (HWQ15_16860): spermidine/putrescine ABC transporter substrate-binding protein PotD [K11069]
* potC (HWQ15_16865): spermidine/putrescine ABC transporter permease PotC [K11070]
* potB (HWQ15_16870): spermidine/putrescine ABC transporter permease PotB [K11071]
* potA (HWQ15_16875): spermidine/putrescine ABC transporter ATP-binding protein PotA [K11072; EC 7.6.2.11]
* potF (HWQ15_15575): spermidine/putrescine ABC transporter substrate-binding protein PotF [K11073]
* potI (HWQ15_15590): putrescine ABC transporter permease PotI [K11074]
* potH (HWQ15_15585): putrescine ABC transporter permease PotH [K11075]
* potG (HWQ15_15580): putrescine ABC transporter ATP-binding subunit PotG [K11076; EC 7.6.2.16]
* proX (HWQ15_02865): glycine betaine/L-proline ABC transporter substrate-binding protein ProX [K02002]
* proW (HWQ15_02860): glycine betaine/L-proline ABC transporter permease ProW [K02001]
* proV (HWQ15_02855): glycine betaine/L-proline ABC transporter ATP-binding protein ProV [K02000; EC 7.6.2.9]
* HWQ15_00340: ABC transporter substrate-binding protein [K05845]
* osmX (HWQ15_18650): osmoprotectant ABC transporter substrate-binding protein OsmX [K05845]
* HWQ15_00325: ABC transporter permease [K05846]
* HWQ15_00335: ABC transporter permease [K05846]
* osmW (HWQ15_18645): osmoprotectant ABC transporter permease OsmW [K05846]
* osmY (HWQ15_18655): osmoprotectant ABC transporter permease OsmY [K05846]
* HWQ15_00330: ABC transporter ATP-binding protein [K05847; EC 7.6.2.9]
* osmV (HWQ15_18640): osmoprotectant ABC transporter ATP-binding protein OsmV [K05847; EC 7.6.2.9]
* malE (HWQ15_09800): maltose/maltodextrin ABC transporter substrate-binding protein MalE [K10108]
* malF (HWQ15_09795): maltose ABC transporter permease MalF [K10109]
* malG (HWQ15_09790): maltose ABC transporter permease MalG [K10110]
* malK (HWQ15_09805): maltose/maltodextrin ABC transporter ATP-binding protein MalK [K10111; EC 7.5.2.-]
* HWQ15_20675: ABC transporter ATP-binding protein [K10112; EC 7.5.2.-]
* HWQ15_03625: carbohydrate ABC transporter substrate-binding protein [K10192]
* HWQ15_03610: sugar ABC transporter permease [K10193]
* HWQ15_03615: carbohydrate ABC transporter permease [K10194]
* HWQ15_03620: ABC transporter ATP-binding protein [K10195]
* mlaC (HWQ15_05345): phospholipid-binding protein MlaC [K07323]
* mlaD (HWQ15_05350): outer membrane lipid asymmetry maintenance protein MlaD [K02067]
* mlaE (HWQ15_05355): lipid asymmetry maintenance ABC transporter permease subunit MlaE [K02066]
* mlaB (HWQ15_05340): lipid asymmetry maintenance protein MlaB [K07122]
* mlaF (HWQ15_05360): phospholipid ABC transporter ATP-binding protein MlaF [K02065]
* rbsB (HWQ15_07985): ribose ABC transporter substrate-binding protein RbsB [K10439]
* HWQ15_10035: ABC transporter substrate-binding protein [K10439]
* HWQ15_13420: ABC transporter substrate-binding protein [K10439]
* rbsC (HWQ15_07990): ribose ABC transporter permease [K10440]
* HWQ15_10040: ribose ABC transporter permease [K10440]
* HWQ15_13425: ABC transporter permease [K10440]
* rbsA (HWQ15_07995): ribose ABC transporter ATP-binding protein RbsA [K10441; EC 7.5.2.7]
* HWQ15_10045: sugar ABC transporter ATP-binding protein [K10441; EC 7.5.2.7]
* HWQ15_13430: sugar ABC transporter ATP-binding protein [K10441; EC 7.5.2.7]
* rbsD (HWQ15_08000): D-ribose pyranase [K06726; EC 5.4.99.62]
* araF (HWQ15_22070): arabinose ABC transporter substrate-binding protein AraF [K10537]
* araH (HWQ15_22060): arabinose ABC transporter permease AraH [K10538]
* araG (HWQ15_22065): L-arabinose ABC transporter ATP-binding protein AraG [K10539; EC 7.5.2.12]
* ytfQ (HWQ15_10835): galactofuranose ABC transporter substrate-binding protein YtfQ [K23508]
* HWQ15_10845: ABC transporter permease [K23509]
* yjfF (HWQ15_10850): sugar ABC transporter permease YjfF [K23509]
* HWQ15_10840: sugar ABC transporter ATP-binding protein [K10820; EC 7.5.2.9]
* mglB (HWQ15_00425): galactose/glucose ABC transporter substrate-binding protein MglB [K10540]
* mglC (HWQ15_00415): galactose/methyl galactoside ABC transporter permease MglC [K10541]
* mglA (HWQ15_00420): galactose/methyl galactoside ABC transporter ATP-binding protein MglA [K10542; EC 7.5.2.11]
* xylF (HWQ15_07160): D-xylose ABC transporter substrate-binding protein [K10543]
* HWQ15_07170: sugar ABC transporter permease [K10544]
* HWQ15_07165: xylose ABC transporter ATP-binding protein [K10545; EC 7.5.2.10]
* rhaS (HWQ15_07700): rhamnose ABC transporter substrate-binding protein [K10559]
* HWQ15_07710: ABC transporter permease [K10560]
* HWQ15_07715: ABC transporter permease [K10561]
* HWQ15_07705: sugar ABC transporter ATP-binding protein [K10562; EC 7.5.2.-]
* ugpB (HWQ15_06505): sn-glycerol-3-phosphate ABC transporter substrate-binding protein UgpB [K05813]
* ugpA (HWQ15_06500): sn-glycerol-3-phosphate ABC transporter permease UgpA [K05814]
* ugpE (HWQ15_06495): sn-glycerol-3-phosphate ABC transporter permease UgpE [K05815]
* HWQ15_06490: sn-glycerol-3-phosphate import ATP-binding protein UgpC [K05816; EC 7.6.2.10]
* pstS (HWQ15_08100): phosphate ABC transporter substrate-binding protein PstS [K02040]
* pstC (HWQ15_08105): phosphate ABC transporter permease PstC [K02037]
* pstA (HWQ15_08110): phosphate ABC transporter permease PstA [K02038]
* pstB (HWQ15_08115): phosphate ABC transporter ATP-binding protein PstB [K02036; EC 7.3.2.1]
* phnD (HWQ15_10120): phosphonate ABC transporter substrate-binding protein [K02044]
* phnE (HWQ15_10115): phosphonate ABC transporter, permease protein PhnE [K02042]
* phnC (HWQ15_10125): phosphonate ABC transporter ATP-binding protein [K02041; EC 7.3.2.2]
* argT (HWQ15_01020): lysine/arginine/ornithine ABC transporter substrate-binding protein ArgT [K10013]
* HWQ15_19250: ABC transporter substrate-binding protein [K10013]
* HWQ15_01005: ABC transporter permease [K10015]
* hisQ (HWQ15_01010): histidine ABC transporter permease HisQ [K10016]
* hisP (HWQ15_01000): histidine ABC transporter ATP-binding protein HisP [K10017; EC 7.4.2.1]
* hisJ (HWQ15_01015): histidine ABC transporter substrate-binding protein HisJ [K10014]
* glnH (HWQ15_15300): glutamine ABC transporter substrate-binding protein GlnH [K10036]
* glnP (HWQ15_15295): glutamine ABC transporter permease GlnP [K10037]
* glnQ (HWQ15_15290): glutamine ABC transporter ATP-binding protein GlnQ [K10038; EC 7.4.2.1]
* HWQ15_15615: arginine ABC transporter substrate-binding protein [K09996]
* artJ (HWQ15_15630): arginine ABC transporter substrate-binding protein [K09997]
* artM (HWQ15_15620): arginine ABC transporter permease ArtM [K09998]
* artQ (HWQ15_15625): arginine ABC transporter permease ArtQ [K09999]
* artP (HWQ15_15635): arginine ABC transporter ATP-binding protein ArtP [K10000; EC 7.4.2.1]
* HWQ15_14615: amino acid ABC transporter substrate-binding protein [K10001]
* gltK (HWQ15_14605): glutamate/aspartate ABC transporter permease GltK [K10002]
* gltJ (HWQ15_14610): glutamate/aspartate ABC transporter permease GltJ [K10003]
* HWQ15_14600: amino acid ABC transporter ATP-binding protein [K10004; EC 7.4.2.1]
* tcyJ (HWQ15_22225): cystine ABC transporter substrate-binding protein [K02424]
* tcyL (HWQ15_22215): cystine ABC transporter permease [K10009]
* yecC (HWQ15_22210): L-cystine ABC transporter ATP-binding protein YecC [K10010; EC 7.4.2.1]
* livK (HWQ15_06530): high-affinity branched-chain amino acid ABC transporter substrate-binding protein LivK [K01999]
* livJ (HWQ15_06540): branched chain amino acid ABC transporter substrate-binding protein LivJ [K01999]
* HWQ15_22135: branched-chain amino acid ABC transporter substrate-binding protein [K01999]
* livH (HWQ15_06525): high-affinity branched-chain amino acid ABC transporter permease LivH [K01997]
* HWQ15_22140: branched-chain amino acid ABC transporter permease [K01997]
* HWQ15_06520: high-affinity branched-chain amino acid ABC transporter permease LivM [K01998]
* livM (HWQ15_22145): high-affinity branched-chain amino acid ABC transporter permease LivM [K01998]
* livG (HWQ15_06515): high-affinity branched-chain amino acid ABC transporter ATP-binding protein LivG [K01995]
* HWQ15_22150: ATP-binding cassette domain-containing protein [K01995]
* livF (HWQ15_06510): high-affinity branched-chain amino acid ABC transporter ATP-binding protein LivF [K01996]
* HWQ15_22155: ABC transporter ATP-binding protein [K01996]
* nlpA (HWQ15_08465): lipoprotein NlpA [K02073]
* metQ (HWQ15_12620): methionine ABC transporter substrate-binding lipoprotein MetQ [K02073]
* HWQ15_17590: methionine ABC transporter substrate-binding protein [K02073]
* metI (HWQ15_12625): methionine ABC transporter permease MetI [K02072]
* HWQ15_17585: ABC transporter permease [K02072]
* metN (HWQ15_12630): methionine ABC transporter ATP-binding protein MetN [K02071]
* HWQ15_17580: ATP-binding cassette domain-containing protein [K02071]
* urtA (HWQ15_19345): urea ABC transporter substrate-binding protein [K11959]
* urtB (HWQ15_19350): urea ABC transporter permease subunit UrtB [K11960]
* urtC (HWQ15_19355): urea ABC transporter permease subunit UrtC [K11961]
* urtD (HWQ15_19360): urea ABC transporter ATP-binding protein UrtD [K11962]
* HWQ15_15135: ATP-binding cassette domain-containing protein [K11963]
* urtE (HWQ15_19365): urea ABC transporter ATP-binding subunit UrtE [K11963]
* HWQ15_16205: oligopeptide ABC transporter substrate-binding protein OppA [K15580]
* HWQ15_20630: peptide ABC transporter substrate-binding protein [K15580]
* oppA (HWQ15_21045): oligopeptide ABC transporter substrate-binding protein OppA [K15580]
* oppB (HWQ15_21040): oligopeptide ABC transporter permease OppB [K15581]
* oppC (HWQ15_21035): oligopeptide ABC transporter permease OppC [K15582]
* HWQ15_21030: ABC transporter ATP-binding protein [K15583]
* oppF (HWQ15_21025): murein tripeptide/oligopeptide ABC transporter ATP binding protein OppF [K10823]
* HWQ15_09495: ABC transporter substrate-binding protein [K12368]
* HWQ15_19285: ABC transporter substrate-binding protein [K12368]
* HWQ15_20085: ABC transporter substrate-binding protein [K12368]
* dppB (HWQ15_09500): dipeptide ABC transporter permease DppB [K12369]
* dppC (HWQ15_09505): dipeptide ABC transporter permease DppC [K12370]
* dppD (HWQ15_09510): dipeptide ABC transporter ATP-binding protein [K12371]
* dppF (HWQ15_09515): dipeptide ABC transporter ATP binding subunit DppF [K12372]
* sapA (HWQ15_20750): peptide ABC transporter substrate-binding protein SapA [K19226]
* sapB (HWQ15_20755): peptide ABC transporter permease SapB [K19227]
* sapC (HWQ15_20760): peptide ABC transporter permease SapC [K19228]
* sapD (HWQ15_20765): peptide ABC transporter ATP-binding protein SapD [K19229]
* sapF (HWQ15_20770): peptide ABC transporter ATP-binding protein SapF [K19230]
* gsiB (HWQ15_15445): glutathione ABC transporter substrate-binding protein GsiB [K13889]
* gsiC (HWQ15_15450): glutathione ABC transporter permease GsiC [K13890]
* gsiD (HWQ15_15455): glutathione ABC transporter permease GsiD [K13891]
* gsiA (HWQ15_15440): glutathione ABC transporter ATP-binding protein GsiA [K13892]
* HWQ15_00540: ABC transporter substrate-binding protein [K13893]
